One subsystem of GCF_001421785 (apachecolab/GEM-Generation-Pipeline), a genome-scale metabolic model of an organism or community that the file does not name: 3 reactions and 3 genes.
The model file names no subsystems; reactions are grouped by the subsystem or pathway that their identifiers have in BiGG, VMH, KEGG or MetaCyc, so a group may be only a fragment of its pathway.

1. Phenethylamine oxidase, EC 1.4.3.21, 1.4.3.22, 1.4.3.4, 1.4.3.6
   H2O + O2 + Phenethylamine → Hydrogen peroxide + Ammonium + Phenylacetaldehyde  (cytosol)
   Genes: WP_056421521.1
   Rhea 25265, 25266; KEGG R02613; MetaNetX MNXR102461

2. D Amino acid dehydrogenase  phe D
   FAD + H2O + D-phenylalanine + 2 H+ → FADH2 + Ammonium + Phenylpyruvate  (cytosol)
   Genes: WP_056423329.1

3. Phenylpyruvate:oxygen oxidoreductase (hydroxylating,decarboxylating), EC 1.13.11.27
   O2 + Phenylpyruvate → 2-Hydroxyphenylacetate + CO2  (cytosol)
   Genes: WP_056424109.1
   Rhea 31107, 31108; KEGG R01372; MetaNetX MNXR126511

Subsystem: Phenylalanine metabolism